# Base excision repair - Prosthecochloris sp. CIB 2401
KEGG pathway proc03410
Organism: Prosthecochloris sp. CIB 2401 (Prokaryotes > Bacteria > Chlorobiota > Prosthecochloris)
Genes are placed on KEGG's reference pathway by orthology. The organism may not use every step.
Class: Genetic Information Processing > Replication and repair

[Genes]
* Ptc2401_01193: 8-oxoguanine DNA-glycosylase (ogg) [K03660; EC 3.2.2.-, 4.2.99.18]
* nth (Ptc2401_00465): Endonuclease III [K10773; EC 3.2.2.-, 4.2.99.18]
* yfhQ (Ptc2401_01080): putative A/G-specific adenine glycosylase YfhQ [K03575; EC 3.2.2.31]
* Ptc2401_01975: 3-methyladenine DNA glycosylase [K03652; EC 3.2.2.21]
* Ptc2401_00306: uracil-DNA glycosylase, family 4 [K21929; EC 3.2.2.27]
* nfo (Ptc2401_01843): Endonuclease 4 [K01151; EC 3.1.21.2]
* polA (Ptc2401_00515): DNA polymerase I [K02335; EC 2.7.7.7]
* recJ (Ptc2401_01835): Single-stranded-DNA-specific exonuclease RecJ [K07462; EC 3.1.-.-]
* ligA (Ptc2401_00445): DNA ligase [K01972; EC 6.5.1.2]
